Streptomycin biosynthesis - Coxiella burnetii CbuG_Q212
KEGG pathway cbg00521
Organism: Coxiella burnetii CbuG_Q212 (Prokaryotes > Bacteria > other Gammaproteobacteria > Coxiella)
The steps and any description are KEGG's general ones. This genome's genes are matched to them by orthology.
Class: Metabolism > Biosynthesis of other secondary metabolites

[Reactions]
* D-Glucose 1-phosphate => dTDP-glucose. dTTP + D-Glucose 1-phosphate <=> Diphosphate + dTDP-glucose (R02328, EC 2.7.7.24). Catalysed by glucose-1-phosphate thymidylyltransferase: rfbA.1 (CbuG_0207).
* dTDP-4-oxo-6-deoxy-D-glucose <=> dTDP-4-dehydro-beta-L-rhamnose (R06514, EC 5.1.3.13). Catalysed by dTDP-4-dehydrorhamnose 3,5-epimerase: rfbC (CbuG_0211).
* D-Glucose 1-phosphate <=> D-Glucose 6-phosphate (R08639, EC 5.4.2.2). Catalysed by phosphomannomutase / phosphoglucomutase: algC (CbuG_1711).
* 1D-myo-Inositol 3-phosphate => myo-Inositol. 1D-myo-Inositol 3-phosphate + H2O <=> myo-Inositol + Orthophosphate (R01187, EC 3.1.3.25). Catalysed by myo-inositol-1(or 4)-monophosphatase: suhB (CbuG_0877).
